Diaphorobacter-nitroreducens (paromita98/RECONSTRUCTION-OF-GENOME-SCALE-METABOLIC-MODEL): hypotaurine degradation
Organism: Diaphorobacter nitroreducens
24 reactions and 10 genes.

reaction | equation | compartment | EC | gene rule | PMID
rxn00196_c0: 2,5-dioxopentanoate:NADP+ 5-oxidoreductase | H2O + NADP + 2,5-Dioxopentanoate <=> 2 H+ + 2-Oxoglutarate + NADPH | cytosol | 1.2.1.26 | NZ_CP016278_1_1146172_1147626 or NZ_CP016278_1_1242320_1243795 or NZ_CP016278_1_2094797_2096215 or NZ_CP016278_1_2209637_2208204 or NZ_CP016278_1_225541_226953 or NZ_CP016278_1_470305_468872 or NZ_CP016278_1_747386_745956 | -
rxn00506_c0: Acetaldehyde:NAD+ oxidoreductase | H2O + NAD + Acetaldehyde => 2 H+ + NADH + Acetate | cytosol | 1.2.1.5 | NZ_CP016278_1_1146172_1147626 or NZ_CP016278_1_1242269_1243768 or NZ_CP016278_1_2094797_2096215 or NZ_CP016278_1_2209637_2208204 or NZ_CP016278_1_225541_226953 or NZ_CP016278_1_747386_745956 | -
rxn00653_c0: 3-aminopropanal:NAD+ oxidoreductase | 2 H+ + NADH + beta-Alanine <=> H2O + NAD + 3-Aminopropanal | cytosol | 1.2.1.5 | NZ_CP016278_1_1146172_1147626 or NZ_CP016278_1_1242269_1243768 or NZ_CP016278_1_2094797_2096215 or NZ_CP016278_1_2209637_2208204 or NZ_CP016278_1_225541_226953 or NZ_CP016278_1_747398_745956 | -
rxn01286_c0: D-Glyceraldehyde:NAD+ oxidoreductase | H2O + NAD + D-Glyceraldehyde => 2 H+ + NADH + Glycerate | cytosol | 1.2.1.3, 1.1.1.70 | NZ_CP016278_1_1146172_1147626 or NZ_CP016278_1_1242320_1243795 or NZ_CP016278_1_2094797_2096215 or NZ_CP016278_1_2209637_2208204 or NZ_CP016278_1_225541_226953 or NZ_CP016278_1_747398_745956 | -
rxn01459_c0: 4-Aminobutyraldehyde:NAD+ oxidoreductase | H2O + NADP + 4-Aminobutanal => 2 H+ + NADPH + GABA | cytosol | 1.2.1.3, 1.1.1.70 | NZ_CP016278_1_1146172_1147626 or NZ_CP016278_1_1242320_1243795 or NZ_CP016278_1_2094797_2096215 or NZ_CP016278_1_2209637_2208204 or NZ_CP016278_1_225541_226953 or NZ_CP016278_1_747398_745956 | -
rxn01851_c0: 4-aminobutanal:NAD+ 1-oxidoreductase | H2O + NAD + 4-Aminobutanal => 2 H+ + NADH + GABA | cytosol | 1.2.1.3, 1.1.1.70 | NZ_CP016278_1_1146172_1147626 or NZ_CP016278_1_1242320_1243795 or NZ_CP016278_1_2094797_2096215 or NZ_CP016278_1_2209637_2208204 or NZ_CP016278_1_225541_226953 or NZ_CP016278_1_747398_745956 | -
rxn01937_c0: Indole-3-acetaldehyde:NAD+ oxidoreductase | H2O + NAD + Indoleacetaldehyde <=> 2 H+ + NADH + Indoleacetate | cytosol | 1.2.1.3, 1.1.1.70 | NZ_CP016278_1_1146172_1147626 or NZ_CP016278_1_1242320_1243795 or NZ_CP016278_1_2094797_2096215 or NZ_CP016278_1_2209637_2208204 or NZ_CP016278_1_225541_226953 or NZ_CP016278_1_747398_745956 | -
rxn02106_c0: 2-Propyn-1-al:NAD+ oxidoreductase | H2O + NAD + 2-Propyn-1-al <=> 2 H+ + NADH + Propynoate | cytosol | 1.2.1.3, 1.1.1.70 | NZ_CP016278_1_1146172_1147626 or NZ_CP016278_1_1242320_1243795 or NZ_CP016278_1_2094797_2096215 or NZ_CP016278_1_2209637_2208204 or NZ_CP016278_1_225541_226953 or NZ_CP016278_1_747398_745956 | -
rxn02122_c0: D-Glucuronolactone:NAD+ oxidoreductase | 2 H2O + NAD + Glucurone => 3 H+ + NADH + D-Glucarate | cytosol | 1.2.1.3, 1.1.1.70 | NZ_CP016278_1_1146172_1147626 or NZ_CP016278_1_1242320_1243795 or NZ_CP016278_1_2094797_2096215 or NZ_CP016278_1_2209637_2208204 or NZ_CP016278_1_225541_226953 or NZ_CP016278_1_747398_745956 | -
rxn02350_c0: 4-Trimethylammoniobutanal:NAD+ 1-oxidoreductase | H2O + NAD + 4-Trimethylammoniobutanal <=> 2 H+ + NADH + gamma-butyrobetaine | cytosol | 1.2.1.47 | NZ_CP016278_1_1146172_1147626 or NZ_CP016278_1_1242320_1243795 or NZ_CP016278_1_2094770_2096209 or NZ_CP016278_1_2209637_2208204 or NZ_CP016278_1_225541_226953 or NZ_CP016278_1_747386_745956 | -
rxn02364_c0: 3,4-Dihydroxyphenylacetaldehyde:NAD+ oxidoreductase | H2O + NAD + Protocatechuatealdehyde <=> 2 H+ + NADH + Homoprotocatechuate | cytosol | 1.2.1.5 | NZ_CP016278_1_1146172_1147626 or NZ_CP016278_1_1242269_1243768 or NZ_CP016278_1_2094797_2096215 or NZ_CP016278_1_2209637_2208204 or NZ_CP016278_1_225541_226953 or NZ_CP016278_1_470305_468872 or NZ_CP016278_1_747398_745956 | -
rxn02729_c0: (S)-Methylmalonate semialdehyde:NAD+ oxidoreductase | H2O + NAD + 3-Oxo-2-methylpropanoate <=> 2 H+ + NADH + Methylmalonate | cytosol | 1.2.1.3, 1.1.1.70 | NZ_CP016278_1_1146172_1147626 or NZ_CP016278_1_1242320_1243795 or NZ_CP016278_1_2094797_2096215 or NZ_CP016278_1_2209637_2208204 or NZ_CP016278_1_225541_226953 or NZ_CP016278_1_747398_745956 | -
rxn02853_c0: Imidazole acetaldehyde:NAD+ oxidoreductase | H2O + NAD + Imidazole acetaldehyde <=> 2 H+ + NADH + 4-Imidazoleacetate | cytosol | 1.2.1.3, 1.1.1.70 | NZ_CP016278_1_1146172_1147626 or NZ_CP016278_1_1242320_1243795 or NZ_CP016278_1_2094797_2096215 or NZ_CP016278_1_2209637_2208204 or NZ_CP016278_1_225541_226953 or NZ_CP016278_1_747398_745956 | -
rxn03106_c0: 3alpha,7alpha-Dihydroxy-5beta-cholestan-26-al:NAD+ oxidoreductase | H2O + NAD + 3alpha,7alpha-Dihydroxy-5beta-cholestan-26-al <=> 2 H+ + NADH + 3alpha,7alpha-Dihydroxy-5beta-cholestanate | cytosol | 1.2.1.3, 1.1.1.70 | NZ_CP016278_1_1146172_1147626 or NZ_CP016278_1_1242320_1243795 or NZ_CP016278_1_2094797_2096215 or NZ_CP016278_1_2209637_2208204 or NZ_CP016278_1_225541_226953 or NZ_CP016278_1_747398_745956 | -
rxn03335_c0: 3,4-Dihydroxymandelaldehyde:NAD+ oxidoreductase | H2O + NAD + 3,4-Dihydroxymandelaldehyde <=> 2 H+ + NADH + Dihydroxymandelic acid | cytosol | 1.2.1.5 | NZ_CP016278_1_1146172_1147626 or NZ_CP016278_1_1242269_1243768 or NZ_CP016278_1_2094797_2096215 or NZ_CP016278_1_2209637_2208204 or NZ_CP016278_1_225541_226953 or NZ_CP016278_1_747386_745956 | -
rxn03343_c0: 3-Methoxy-4-hydroxyphenylglycolaldehyde:NAD+ oxidoreductase | H2O + NAD + 3-Methoxy-4-hydroxyphenylglycolaldehyde <=> 2 H+ + NADH + Vanillylmandelic acid | cytosol | 1.2.1.5 | NZ_CP016278_1_1146172_1147626 or NZ_CP016278_1_1242269_1243768 or NZ_CP016278_1_2094797_2096215 or NZ_CP016278_1_2209637_2208204 or NZ_CP016278_1_225541_226953 or NZ_CP016278_1_747386_745956 | -
rxn03354_c0: 5-Hydroxyindoleacetaldehyde:NAD+ oxidoreductase | H2O + NAD + 5-Hydroxyindoleacetaldehyde <=> 2 H+ + NADH + 5-Hydroxyindoleacetate | cytosol | 1.2.1.3, 1.1.1.70 | NZ_CP016278_1_1146172_1147626 or NZ_CP016278_1_1242320_1243795 or NZ_CP016278_1_2094797_2096215 or NZ_CP016278_1_2209637_2208204 or NZ_CP016278_1_225541_226953 or NZ_CP016278_1_747398_745956 | -
rxn03423_c0: N4-Acetylaminobutanal:NAD+ oxidoreductase | H2O + NAD + N4-Acetylaminobutanal <=> 2 H+ + NADH + 4-Acetamidobutanoate | cytosol | 1.2.1.3, 1.1.1.70 | NZ_CP016278_1_1146172_1147626 or NZ_CP016278_1_1242320_1243795 or NZ_CP016278_1_2094797_2096215 or NZ_CP016278_1_2209637_2208204 or NZ_CP016278_1_225541_226953 or NZ_CP016278_1_747398_745956 | -
rxn03598_c0: Chloroacetaldehyde:NAD+ oxidoreductase | H2O + NAD + 2-Chloroethanal <=> 2 H+ + NADH + Chloroacetic acid | cytosol | 1.2.1.3, 1.1.1.70 | NZ_CP016278_1_1146172_1147626 or NZ_CP016278_1_1242320_1243795 or NZ_CP016278_1_2094797_2096215 or NZ_CP016278_1_2209637_2208204 or NZ_CP016278_1_225541_226953 or NZ_CP016278_1_747398_745956 | -
rxn03924_c0: taurine:pyruvate aminotransferase | Pyruvate + Taurine <=> L-Alanine + Sulfoacetaldehyde | cytosol | 2.6.1.77 | - | -
rxn04234_c0: Aldehyde:NAD+ oxidoreductase | H2O + NAD + Perillaldehyde <=> 2 H+ + NADH + Perillic acid | cytosol | 1.2.1.3, 1.1.1.70 | NZ_CP016278_1_1146172_1147626 or NZ_CP016278_1_1242320_1243795 or NZ_CP016278_1_2094797_2096215 or NZ_CP016278_1_2209637_2208204 or NZ_CP016278_1_225541_226953 or NZ_CP016278_1_747398_745956 | -
rxn09975_c0: 1-octanal dehydrogenase (NAD+) | H2O + NAD + octanal <=> 2 H+ + NADH + octanoate | cytosol | 1.2.1.3, 1.1.1.70 | NZ_CP016278_1_1146172_1147626 or NZ_CP016278_1_1242320_1243795 or NZ_CP016278_1_2094797_2096215 or NZ_CP016278_1_2209637_2208204 or NZ_CP016278_1_225541_226953 or NZ_CP016278_1_747398_745956 | -
rxn19124_c0: fatty aldehyde dehydrogenase | H2O + NAD + 1-Octanal <=> 2 H+ + NADH + octanoate | cytosol | 1.2.1.3, 1.1.1.70 | NZ_CP016278_1_1146172_1147626 or NZ_CP016278_1_1242320_1243795 or NZ_CP016278_1_2094797_2096215 or NZ_CP016278_1_2209637_2208204 or NZ_CP016278_1_225541_226953 or NZ_CP016278_1_747398_745956 | -
rxn33160_c0: 3-Butyn-1-al:NAD+ oxidoreductase | H2O + NAD + 3-Butyn-1-al <=> 2 H+ + NADH + 3-Butynoate | cytosol | 1.2.1.3, 1.1.1.70 | NZ_CP016278_1_1146172_1147626 or NZ_CP016278_1_1242320_1243795 or NZ_CP016278_1_2094797_2096215 or NZ_CP016278_1_2209637_2208204 or NZ_CP016278_1_225541_226953 or NZ_CP016278_1_747398_745956 | -

Genes: NZ_CP016278_1_1146172_1147626, NZ_CP016278_1_1242320_1243795, NZ_CP016278_1_2094797_2096215, NZ_CP016278_1_2209637_2208204, NZ_CP016278_1_225541_226953, NZ_CP016278_1_470305_468872, NZ_CP016278_1_747386_745956, NZ_CP016278_1_1242269_1243768, NZ_CP016278_1_747398_745956, NZ_CP016278_1_2094770_2096209